Riboflavin metabolism - Burkholderia pseudomallei HBPUB10134a
KEGG pathway bpsh00740
Organism: Burkholderia pseudomallei HBPUB10134a (Prokaryotes > Bacteria > Betaproteobacteria > Burkholderia)
Projected from a reference pathway through KEGG orthologs, so not all of it need apply to this organism.
Class: Metabolism > Metabolism of cofactors and vitamins

## Riboflavin biosynthesis, plants and bacteria, GTP => riboflavin/FMN/FAD (module M00125, partly present)
Step 1: GTP => 2,5-Diamino-6-(5-phospho-D-ribosylamino)pyrimidin-4(3H)-one. GTP + 4 H2O <=> Formate + 2,5-Diamino-6-(5-phospho-D-ribosylamino)pyrimidin-4(3H)-one + 2 Orthophosphate (R00425, EC 3.5.4.25). Catalysed by GTP cyclohydrolase II: DR55_4206, ribA (DR55_4452); 3,4-dihydroxy 2-butanone 4-phosphate synthase / GTP cyclohydrolase II: ribB (DR55_1894).
Step 2: 2,5-Diamino-6-(5-phospho-D-ribosylamino)pyrimidin-4(3H)-one => 5-Amino-6-(5'-phosphoribosylamino)uracil. 2,5-Diamino-6-(5-phospho-D-ribosylamino)pyrimidin-4(3H)-one + H2O <=> 5-Amino-6-(5'-phosphoribosylamino)uracil + Ammonia (R03459, EC 3.5.4.26). Catalysed by diaminohydroxyphosphoribosylaminopyrimidine deaminase / 5-amino-6-(5-phosphoribosylamino)uracil reductase: ribD (DR55_1896), ribD (DR55_4202).
Step 3: 5-Amino-6-(5'-phosphoribosylamino)uracil => 5-Amino-6-(5'-phospho-D-ribitylamino)uracil. 5-Amino-6-(5'-phospho-D-ribitylamino)uracil + NADP+ <=> 5-Amino-6-(5'-phosphoribosylamino)uracil + NADPH + H+ (R03458, EC 1.1.1.193). Catalysed by diaminohydroxyphosphoribosylaminopyrimidine deaminase / 5-amino-6-(5-phosphoribosylamino)uracil reductase: ribD.
Step 4: 5-Amino-6-(5'-phospho-D-ribitylamino)uracil => 5-Amino-6-(1-D-ribitylamino)uracil. Reaction R07280. No gene is listed for this step.
Step 5: New starting compound: D-Ribulose 5-phosphate => L-3,4-Dihydroxybutan-2-one 4-phosphate. D-Ribulose 5-phosphate <=> L-3,4-Dihydroxybutan-2-one 4-phosphate + Formate (R07281, EC 4.1.99.12). Catalysed by 3,4-dihydroxy 2-butanone 4-phosphate synthase: ribB (DR55_415); 3,4-dihydroxy 2-butanone 4-phosphate synthase / GTP cyclohydrolase II: ribB.
Step 6: 5-Amino-6-(1-D-ribitylamino)uracil + L-3,4-Dihydroxybutan-2-one 4-phosphate => 6,7-Dimethyl-8-(D-ribityl)lumazine. 5-Amino-6-(1-D-ribitylamino)uracil + L-3,4-Dihydroxybutan-2-one 4-phosphate <=> 6,7-Dimethyl-8-(D-ribityl)lumazine + 2 H2O + Orthophosphate (R04457, EC 2.5.1.78). Catalysed by 6,7-dimethyl-8-ribityllumazine synthase: ribH (DR55_1893).
Step 7: 6,7-Dimethyl-8-(D-ribityl)lumazine => Riboflavin. 2 6,7-Dimethyl-8-(D-ribityl)lumazine <=> Riboflavin + 5-Amino-6-(1-D-ribitylamino)uracil (R00066, EC 2.5.1.9). Catalysed by riboflavin synthase: ribE (DR55_1895).
Step 8: Riboflavin => FMN. ATP + Riboflavin <=> ADP + FMN (R00549, EC 2.7.1.26). Catalysed by riboflavin kinase / FMN adenylyltransferase: ribF (DR55_210).
Step 9: FMN => FAD. ATP + FMN <=> Diphosphate + FAD (R00161, EC 2.7.7.2). Catalysed by riboflavin kinase / FMN adenylyltransferase: ribF.

## Further reactions
  FMN => Reduced FMN. Reduced FMN + NAD+ <=> FMN + NADH + H+ (R05705, EC 1.5.1.36). Catalysed by flavin-dependent trigonelline monooxygenase, reductase component: DR55_2760.
  Reduced FMN => Dimethylbenzimidazole. Reduced FMN + Oxygen <=> Dimethylbenzimidazole + D-Erythrose 4-phosphate + H2O (R09083, EC 1.13.11.79). Catalysed by 5,6-dimethylbenzimidazole synthase: bluB (DR55_1783).
  Dimethylallyl phosphate + Reduced FMN => Prenylated FMNH2. Dimethylallyl phosphate + Reduced FMN <=> Prenylated FMNH2 + Orthophosphate (R11225, EC 2.5.1.129). Catalysed by flavin prenyltransferase: DR55_1427.
  FMN => Reduced FMN. Reduced FMN + NADP+ <=> FMN + NADPH + H+ (R05706, EC 1.5.1.38). Catalysed by FMN reductase: DR55_3848.
  FAD => FADH2. FADH2 + NAD+ <=> FAD + NADH + H+ (R09748, EC 1.5.1.36). Catalysed by flavin-dependent trigonelline monooxygenase, reductase component: DR55_2760.
  Dimethylallyl diphosphate => Dimethylallyl phosphate. Dimethylallyl diphosphate + H2O <=> Dimethylallyl phosphate + Orthophosphate (R12896, EC 3.6.1.-). Catalysed by ADP-ribose diphosphatase: DR55_3382.
  Prenol => Dimethylallyl phosphate. Prenol + ATP <=> Dimethylallyl phosphate + ADP (R12897, EC 2.7.1.-). Catalysed by hydroxyethylthiazole kinase: DR55_4192.
